Nucleotide excision repair - Clostridioides difficile 630Derm
KEGG pathway pdf03420
Organism: Clostridioides difficile 630Derm (Prokaryotes > Bacteria > Clostridia > Clostridioides)
The steps and any description are KEGG's general ones. This genome's genes are matched to them by orthology.
Class: Genetic Information Processing > Replication and repair

Genes
- mfd (CD630DERM_35010): Transcription-repair coupling factor (TRCFATP-dependent helicase mfd) [K03723; EC 5.6.2.4]
- uvrA (CD630DERM_34110): Excinuclease ABC subunit A [K03701]
- uvrB (CD630DERM_34120): Excinuclease ABC subunit B [K03702]
- uvrC (CD630DERM_34100): Excinuclease ABC subunit C [K03703]
- pcrA (CD630DERM_03280): DNA helicase, UvrD/REP type [K03657; EC 5.6.2.4]
- CD630DERM_10380: putative helicase, superfamily 1, UvrD-family [K03657; EC 5.6.2.4]
- CD630DERM_07490: putative DNA helicase, UvrD/REP type [K03657; EC 5.6.2.4]
- CD630DERM_04550: putative helicase, UvrD family [K03657; EC 5.6.2.4]
- polA (CD630DERM_11280): DNA polymerase I (POLI) [K02335; EC 2.7.7.7]
- ligA (CD630DERM_33090): DNA ligase (Polydeoxyribonucleotide synthase[NAD+]) [K01972; EC 6.5.1.2]
